Starch and sucrose metabolism in Gardnerella vaginalis
Subsystem of 2702.451 (emmamglass/bacterialvaginosis_interactions), a genome-scale metabolic model of Gardnerella vaginalis. It holds 9 reactions and 15 genes.
The model file names no subsystems; reactions are grouped by the subsystem or pathway that their identifiers have in BiGG, VMH, KEGG or MetaCyc, so a group may be only a fragment of its pathway.
Identifiers like gva:HMPREF0424_0023 are KEGG genes, often of other species, which seem to stand in for this genome's matching genes.

- Glucose-1-phosphate + Amylose ⇌ Starch + Phosphate in the cytosol. 1,4-alpha-D-Glucan:orthophosphate alpha-D-glucosyltransferase (EC 2.4.1.1), encoded by gva:HMPREF0424_0023 or gva:HMPREF0424_0610 or gva:HMPREF0424_1298 or gvh:HMPREF9231_0306 or gva:HMPREF0424_1299 or gva:HMPREF0424_0251 or gvg:HMPREF0421_21227.
- Brachiose + H2O ⇌ beta-D-Glucose + ALPHA-D-GLUCOSE in the cytosol. Isomaltose 6-alpha-D-glucanohydrolase (EC 3.2.1.10), encoded by gva:HMPREF0424_1332.
- CELB + H2O ⇌ 2 beta-D-Glucose in the cytosol. Cellobiose Glucohydrolase (EC 3.2.1.21), encoded by noa:BKM31_32915 or now:GBF35_11770.
- H2O + Maltose ⇌ 2 ALPHA-D-GLUCOSE in the cytosol. maltose glucohydrolase (EC 3.2.1.20), encoded by gwc:GWCH70_0704.
- H2O + Sucrose ⇌ ALPHA-D-GLUCOSE + FRUCTOSE in the cytosol. R06088 (EC 3.2.1.20, 3.2.1.26, 3.2.1.48), encoded by gwc:GWCH70_0704.
- FRUCTOSE + ATP ⇌ ADP + H+ + 6-O-phosphonato-beta-D-fructofuranose in the cytosol. Hexokinase (EC 2.7.1.1, 2.7.1.4), encoded by gva:HMPREF0424_0462.
- D-Glucoside + H2O ⇌ ROH + D-Glucose in the cytosol. D-Glucoside glucohydrolase (EC 3.2.1.21), encoded by noa:BKM31_32915 or now:GBF35_11770.
- beta-D-Glucose 1-phosphate ⇌ beta-D-Glucose 6-phosphate in the cytosol. beta-D-Glucose 1-phosphate 1,6-phosphomutase (EC 5.4.2.6), encoded by osp:Odosp_1467 or ten:LPB136_00685.
- Maltose ⇌ TRHL in the cytosol. Maltose alpha-D-glucosylmutase (EC 5.4.99.16), encoded by gva:HMPREF0424_1294.

Genes: gva:HMPREF0424_0023, gva:HMPREF0424_0610, gva:HMPREF0424_1298, gvh:HMPREF9231_0306, gva:HMPREF0424_1299, gva:HMPREF0424_0251, gvg:HMPREF0421_21227, gva:HMPREF0424_1332, noa:BKM31_32915, now:GBF35_11770, osp:Odosp_1467, ten:LPB136_00685, gva:HMPREF0424_0462, gva:HMPREF0424_1294, gwc:GWCH70_0704